One subsystem of BiGGr 562_11345, a genome-scale metabolic model of Escherichia coli (genome 562.11345): 12 reactions and 20 genes.
The model file names no subsystems; reactions are grouped by the subsystem or pathway that their identifiers have in BiGG, VMH, KEGG or MetaCyc, so a group may be only a fragment of its pathway.

1. Sulfate adenyltransferase, EC 2.7.7.4
   ATP(4-) + GTP(4-) + water + sulfate → 5'-adenylyl sulfate(2-) + GDP(3-) + hydrogenphosphate + diphosphate(3-)  (cytosol)
   Genes: ECHADIGB_02075 and ECHADIGB_02076

2. adenylyl-sulfate kinase, EC 2.7.1.25
   5'-adenylyl sulfate(2-) + ATP(4-) → ADP(3-) + hydron + 3'-phosphonato-5'-adenylyl sulfate(4-)  (cytosol)
   Genes: ECHADIGB_02077

3. sulfite reductase (NADPH2), EC 1.8.1.2
   5 hydron + 3 NADPH(4-) + sulfite → 3 water + hydrogen sulfide + 3 NADP(3-)  (cytosol)
   Genes: ECHADIGB_02062 and ECHADIGB_02063

4. cysteine synthase, EC 2.5.1.47, 2.5.1.65
   O-acetyl-L-serine + hydrogen sulfide → acetate + L-cysteine zwitterion + hydron  (cytosol)
   Genes: ECHADIGB_02404 or ECHADIGB_02410

5. Cysteine Desulfhydrase, EC 4.4.1.1, 4.4.1.28, 4.4.1.8
   L-cysteine zwitterion + water → hydrogen sulfide + ammonium + pyruvate  (cytosol)
   Genes: ECHADIGB_01792 or ECHADIGB_01019

6. cysteine transaminase irreversible, EC 2.6.1.1, 2.6.1.3
   2-oxoglutarate(2-) + L-cysteine zwitterion → L-glutamate(1-) + 3-mercaptopyruvate  (cytosol)
   Genes: ECHADIGB_04487

7. 3-mercaptopyruvate sulfurtransferase, EC 2.8.1.2
   hydrogen cyanide + 3-mercaptopyruvate → hydron + pyruvate + thiocyanate  (cytosol)
   Genes: ECHADIGB_02306

8. L-cysteine sulfinic acid desulfurase, EC 4.1.1.12, 4.4.1.1
   3-sulfinato-L-alaninate(2-) + 2 hydron → L-alanine + sulfur dioxide  (cytosol)
   Genes: ECHADIGB_02011 or ECHADIGB_03328

9. serine O-acetyltransferase, EC 2.3.1.30
   acetyl-CoA(4-) + L-serine ⇌ O-acetyl-L-serine + coenzyme A(4-)  (cytosol)
   Genes: ECHADIGB_01174

10. 3',5'-bisphosphate nucleotidase, EC 3.1.3.7, 3.1.3.97
   water + adenosine 3',5'-bismonophosphate(4-) → adenosine 5'-monophosphate(2-) + hydrogenphosphate  (cytosol)
   Genes: ECHADIGB_00477

11. alanyl aminopeptidase (cys-gly), EC 3.4.11.1, 3.4.11.2, 3.4.11.23
   L-cysteinylglycine zwitterion + water → L-cysteine zwitterion + glycine  (cytosol)
   Genes: ECHADIGB_04482 or ECHADIGB_00436 or ECHADIGB_02303 or ECHADIGB_05247

12. D-cysteine desulfhydrase, EC 4.4.1.15
   D-cysteine zwitterion + water → hydrogen sulfide + ammonium + pyruvate  (cytosol)
   Genes: ECHADIGB_03054

Subsystem: Cysteine Metabolism